Inositol phosphate metabolism in Streptococcus pneumoniae SPNA45
Subsystem of Path2Models BMID000000142491, a genome-scale metabolic model of Streptococcus pneumoniae SPNA45. It holds 4 reactions and 2 genes.
The model assigns no subsystems; reactions are grouped by the KEGG pathway of their KEGG reaction, so a group may be only a fragment of its pathway. Arrows are two-way because the pipeline did not curate directions.

1. D-glyceraldehyde-3-phosphate aldose-ketose-isomerase (MNXR5115_i), EC 5.3.1.1
   glycerone phosphate <=> D-glyceraldehyde 3-phosphate  (intracellular)
   Genes: SPNA45_00648

2. 1D-myo-Inositol 3-phosphate phosphohydrolase (MNXR3546_i), EC 3.1.3.25
   H2O + 1D-myo-inositol 3-phosphate(2-) <=> myo-inositol + phosphate  (intracellular)
   Genes: SPNA45_00802

3. 1D-myo-Inositol 4-phosphate phosphohydrolase (MNXR3547_i), EC 3.1.3.25
   H2O + 1D-myo-inositol 4-phosphate(2-) <=> myo-inositol + phosphate  (intracellular)
   Genes: SPNA45_00802

4. 1D-myo-Inositol 1-phosphate phosphohydrolase (MNXR3542_i), EC 3.1.3.25
   H2O + 1D-myo-inositol 1-phosphate(2-) <=> myo-inositol + phosphate  (intracellular)
   Genes: SPNA45_00802

Genes: SPNA45_00648, SPNA45_00802